A KEGG organism pathway
Organism: Pantoea ananatis LMG 20103 (Prokaryotes > Bacteria > Enterobacteria > Pantoea)
Projected from a reference pathway through KEGG orthologs, so not all of it need apply to this organism.

Reaction sequence 1:
Step 1: D-Glucose 1-phosphate => ADP-glucose. ATP + D-Glucose 1-phosphate <=> Diphosphate + ADP-glucose (R00948, EC 2.7.7.27). Catalysed by glucose-1-phosphate adenylyltransferase: glgC (PANA_3699).
Step 2: ADP-glucose => Amylose. ADP-glucose + Amylose <=> ADP + Amylose (R02421, EC 2.4.1.21). Catalysed by starch synthase: glgA (PANA_3698).
Step 3: Amylose <=> Starch (R02110, EC 2.4.1.18). Catalysed by 1,4-alpha-glucan branching enzyme: glgB (PANA_3701).
Step 4: Starch => Maltodextrin. Starch + n H2O <=> (n+1) Maltodextrin (R11261, EC 3.2.1.68). Catalysed by isoamylase: glgX (PANA_1750).
Step 5: Maltodextrin <=> 1-alpha-D-[(1->4)-alpha-D-Glucosyl](n-1)-alpha-D-glucopyranoside (R01824, EC 5.4.99.15). Catalysed by (1->4)-alpha-D-glucan 1-alpha-D-glucosylmutase: treY (PANA_1751).
Step 6: 1-alpha-D-[(1->4)-alpha-D-Glucosyl](n-1)-alpha-D-glucopyranoside => alpha,alpha-Trehalose. 1-alpha-D-[(1->4)-alpha-D-Glucosyl](n-1)-alpha-D-glucopyranoside + H2O <=> alpha,alpha-Trehalose + Maltodextrin (R11256, EC 3.2.1.141). Catalysed by maltooligosyltrehalose trehalohydrolase: treZ (PANA_1752).

Reaction sequence 2:
Step 1: Starch => D-Glucose 1-phosphate. Starch + Orthophosphate <=> Amylose + D-Glucose 1-phosphate (R02111, EC 2.4.1.1). Catalysed by glycogen phosphorylase: malP (PANA_3692), glgP (PANA_3697), malP (PANA_1918); 4-alpha-glucanotransferase: malQ (PANA_1917), malQ (PANA_3691); glycogen debranching enzyme: glgX (PANA_3700).
Step 2: D-Glucose 1-phosphate <=> D-Glucose 6-phosphate (R08639, EC 5.4.2.2). Catalysed by phosphoglucomutase: pgm (PANA_1156).

Further reactions:
- D-Glucose 1-phosphate => UDP-glucose. UTP + D-Glucose 1-phosphate <=> Diphosphate + UDP-glucose (R00289, EC 2.7.7.9). Catalysed by UTP--glucose-1-phosphate uridylyltransferase: galU (PANA_2094), galF (PANA_2494).
- D-Glucose => D-Glucose 6-phosphate. ATP + D-Glucose <=> ADP + D-Glucose 6-phosphate (R00299, EC 2.7.1.2). Catalysed by glucokinase: glk (PANA_2744).
- alpha,alpha-Trehalose => D-Glucose. alpha,alpha-Trehalose + H2O <=> 2 D-Glucose (R00010, EC 3.2.1.28). Catalysed by alpha,alpha-trehalase: treF (PANA_3253), treA (PANA_1554).
- D-Glucose 6-phosphate <=> D-Fructose 6-phosphate (R00771, EC 5.3.1.9). Catalysed by glucose-6-phosphate isomerase: pgi (PANA_0246).
- UDP-glucose + D-Glucose 6-phosphate => alpha,alpha'-Trehalose 6-phosphate. UDP-glucose + alpha-D-Glucose 6-phosphate <=> UDP + alpha,alpha'-Trehalose 6-phosphate (R02737, EC 2.4.1.15). Catalysed by trehalose 6-phosphate synthase: otsA (PANA_1630), otsA (PANA_2235).
- alpha,alpha'-Trehalose 6-phosphate => D-Glucose + D-Glucose 6-phosphate. H2O + alpha,alpha'-Trehalose 6-phosphate <=> D-Glucose + D-Glucose 6-phosphate (R00837, EC 3.2.1.122). Catalysed by maltose-6'-phosphate glucosidase: aglB (PANA_2178).
- alpha,alpha'-Trehalose 6-phosphate => alpha,alpha-Trehalose. alpha,alpha'-Trehalose 6-phosphate + H2O <=> alpha,alpha-Trehalose + Orthophosphate (R02778, EC 3.1.3.12). Catalysed by trehalose 6-phosphate phosphatase: otsB (PANA_2236).
- alpha,alpha-Trehalose => alpha,alpha'-Trehalose 6-phosphate. alpha,alpha-Trehalose + Protein N(pi)-phospho-L-histidine <=> alpha,alpha'-Trehalose 6-phosphate + Protein histidine (R02780, EC 2.7.1.201). Catalysed by sugar PTS system EIIA component: crr (PANA_2765).
- Cellobiose => D-Glucose. Cellobiose + H2O <=> 2 D-Glucose (R00306, EC 3.2.1.21). Catalysed by beta-glucosidase: bglX (PANA_1246).
- Cellobiose => 6-Phospho-beta-D-glucosyl-(1,4)-D-glucose. Protein N(pi)-phospho-L-histidine + Cellobiose <=> Protein histidine + 6-Phospho-beta-D-glucosyl-(1,4)-D-glucose (R11172, EC 2.7.1.205). Catalysed by cellobiose PTS system EIIA component: chbA (PANA_0931), chbA (PANA_0061); cellobiose PTS system EIIB component: celA (PANA_0929), celA (PANA_0064); cellobiose PTS system EIIC component: licC (PANA_0930), celB (PANA_0063).
- 6-Phospho-beta-D-glucosyl-(1,4)-D-glucose => D-Glucose 6-phosphate + D-Glucose. 6-Phospho-beta-D-glucosyl-(1,4)-D-glucose + H2O <=> D-Glucose + D-Glucose 6-phosphate (R00839, EC 3.2.1.86). Catalysed by 6-phospho-beta-glucosidase: bglA (PANA_3185), ascB (PANA_4222), bglH (PANA_1567), yckE (PANA_0932), bglA (PANA_0062).
- Cellodextrin => Cellobiose + D-Glucose. Cellodextrin + (n-2) H2O <=> (n-2) D-Glucose + Cellobiose (R02887, EC 3.2.1.21). Catalysed by beta-glucosidase: bglX.
- Starch => D-Glucose. Starch + H2O <=> D-Glucose + Starch (R01790, EC 3.2.1.3). Catalysed by glucoamylase: cga (PANA_4020).
- Starch <=> Dextrin + Maltose (R02112, EC 3.2.1.1). Catalysed by alpha-amylase: amyA (PANA_2285).
- Maltose => D-Glucose. Maltose + H2O <=> 2 D-Glucose (R00028, EC 3.2.1.20). Catalysed by alpha-glucosidase: yicI (PANA_3309).
- Maltose => Maltose 6'-phosphate. Protein N(pi)-phospho-L-histidine + Maltose <=> Protein histidine + Maltose 6'-phosphate (R04111, EC 2.7.1.208). Catalysed by alpha-glucoside PTS system EIICB component: aglA (PANA_2179); sugar PTS system EIIA component: crr; maltose/glucose PTS system EIICB component: malX (PANA_2038).
- Maltose 6'-phosphate => D-Glucose + D-Glucose 6-phosphate. H2O + Maltose 6'-phosphate <=> D-Glucose + D-Glucose 6-phosphate (R00838, EC 3.2.1.122). Catalysed by maltose-6'-phosphate glucosidase: aglB.
- Maltose => D-Glucose + Amylose. Amylose + n D-Glucose <=> n Maltose (R05196, EC 2.4.1.25). Catalysed by 4-alpha-glucanotransferase: malQ.
- Dextrin => D-Glucose. Dextrin + H2O <=> D-Glucose + Dextrin (R01791, EC 3.2.1.3). Catalysed by glucoamylase: cga.
- Maltodextrin => Maltose. Maltodextrin + H2O <=> Maltose (R11262, EC 3.2.1.1). Catalysed by alpha-amylase: amyA.
- Sucrose => D-Glucose + D-Fructose. Sucrose + H2O <=> D-Fructose + D-Glucose (R00801, EC 3.2.1.20, 3.2.1.26). Catalysed by alpha-glucosidase: yicI; beta-fructofuranosidase: scrB (PANA_0335).
- D-Fructose => D-Fructose 6-phosphate. ATP + D-Fructose <=> ADP + D-Fructose 6-phosphate (R00760, EC 2.7.1.4). Catalysed by fructokinase: mak (PANA_0949), scrK (PANA_0330).
- Sucrose => Sucrose 6-phosphate. Sucrose + Protein N(pi)-phospho-L-histidine <=> Sucrose 6-phosphate + Protein histidine (R00811, EC 2.7.1.211). Catalysed by sucrose PTS system EIIBCA or EIIBC component: scrA (PANA_0334).
- Sucrose 6-phosphate => D-Fructose + D-Glucose 6-phosphate. Sucrose 6-phosphate + H2O <=> D-Fructose + D-Glucose 6-phosphate (R03921, EC 3.2.1.26). Catalysed by beta-fructofuranosidase: scrB.
- UDP-glucose => Cellulose. UDP-glucose + Cellulose <=> UDP + Cellulose (R02889, EC 2.4.1.12). Catalysed by cellulose synthase (UDP-forming): bcsA (PANA_0128).
- beta-D-Glucoside => D-Glucose. beta-D-Glucoside + H2O <=> D-Glucose + ROH (R03527, EC 3.2.1.21). Catalysed by beta-glucosidase: bglX.

This pathway is Starch and sucrose metabolism - Pantoea ananatis LMG 20103.
KEGG pathway pam00500
Class: Metabolism > Carbohydrate metabolism

Modules complete in this genome:
- Trehalose biosynthesis, D-glucose-1P => trehalose (M00565)
- Glycogen degradation, glycogen => glucose-6P (M00855)
- Glycogen biosynthesis, glucose-1P => glycogen/starch (M00854)
